One subsystem of Path2Models BMID000000141622, a genome-scale metabolic model of Micromonospora aurantiaca (strain ATCC 27029 / DSM 43813 / JCM 10878 / NBRC 16125 / INA 9442): 21 reactions and 22 genes.
The model assigns no subsystems; reactions are grouped by the KEGG pathway of their KEGG reaction, so a group may be only a fragment of its pathway. Arrows are two-way because the pipeline did not curate directions.

1. 5,10-methylenetetrahydrofolate,NADPH:dUMP C-methyltransferase, EC 2.1.1.148
   H(+) + (6R)-5,10-methylenetetrahydrofolate + dUMP + NADPH <=> dTMP + NADP(+) + (6S)-5,6,7,8-tetrahydrofolate  (intracellular)
   Genes: Micau_1492 or MetaCyc_GHOD_1514_MONOMER

2. 5,10-Methylenetetrahydrofolate:dUMP C-methyltransferase, EC 2.1.1.45
   (6R)-5,10-methylenetetrahydrofolate + dUMP <=> dTMP + dihydrofolate(2-)  (intracellular)

3. 5,6,7,8-tetrahydrofolate:NADP+ oxidoreductase, EC 1.5.1.3
   H(+) + dihydrofolate(2-) + NADPH <=> NADP(+) + (6S)-5,6,7,8-tetrahydrofolate  (intracellular)

4. 5-methyltetrahydrofolate:NADP+ oxidoreductase, EC 1.5.1.20, 1.7.99.5
   H(+) + (6R)-5,10-methylenetetrahydrofolate + NADPH <=> 5-methyltetrahydrofolate(2-) + NADP(+)  (intracellular)
   Genes: Micau_4505

5. 5-Methyltetrahydrofolate:L-homocysteine S-methyltransferase, EC 2.1.1.13, 2.1.1.14
   L-methionine zwitterion + (6S)-5,6,7,8-tetrahydrofolate <=> homocysteine zwitterion + 5-methyltetrahydrofolate(2-)  (intracellular)
   Genes: Micau_2921 or MetaCyc_GHOD_1280_MONOMER or MetaCyc_GHOD_2953_MONOMER

6. 5-methyltetrahydrofolate:NAD+ oxidoreductase, EC 1.5.1.20
   H(+) + NADH(2-) + (6R)-5,10-methylenetetrahydrofolate <=> 5-methyltetrahydrofolate(2-) + NAD(+)  (intracellular)
   Genes: Micau_4505 or MetaCyc_GHOD_4540_MONOMER

7. 5-methyltetrahydrofolate:ferredoxin oxidoreductase, EC 1.5.7.1
   2 H(+) + 2 reduced ferredoxin + (6R)-5,10-methylenetetrahydrofolate <=> 2 oxidized ferredoxin + 5-methyltetrahydrofolate(2-)  (intracellular)
   Genes: Micau_4505

8. Trimethylsulfonium:tetrahydrofolate N-methyltransferase, EC 2.1.1.19
   H(+) + 5-methyltetrahydrofolate(2-) + dimethyl sulfide <=> trimethylsulfonium + (6S)-5,6,7,8-tetrahydrofolate  (intracellular)

9. 10-Formyltetrahydrofolate:5'-phosphoribosylglycinamide formyltransferase, EC 2.1.2.2
   H(+) + N(2)-formyl-N(1)-(5-phospho-D-ribosyl)glycinamide(2-) + (6S)-5,6,7,8-tetrahydrofolate <=> 10-formyltetrahydrofolate(2-) + N(1)-(5-phospho-D-ribosyl)glycinamide(1-)  (intracellular)
   Genes: Micau_5392 or Micau_5391 or MetaCyc_GHOD_5440_MONOMER

10. 10-Formyltetrahydrofolate:5'-phosphoribosyl-5-amino-4-imidazolecarboxamide formyltransferase, EC 2.1.2.3
   10-formyltetrahydrofolate(2-) + 5-amino-1-(5-phospho-D-ribosyl)imidazole-4-carboxamide(2-) <=> 5-formamido-1-(5-phospho-D-ribosyl)imidazole-4-carboxamide(2-) + (6S)-5,6,7,8-tetrahydrofolate  (intracellular)
   Genes: Micau_5391 or Micau_5392 or MetaCyc_GHOD_5439_MONOMER

11. 5,10-Methylenetetrahydrofolate:glycine hydroxymethyltransferase, EC 2.1.2.1
   (6R)-5,10-methylenetetrahydrofolate + H2O + glycine <=> L-serine + (6S)-5,6,7,8-tetrahydrofolate  (intracellular)
   Genes: Micau_3465 or Micau_5140 or Micau_4599 or MetaCyc_GHOD_5504_MONOMER or MetaCyc_GHOD_3499_MONOMER or MetaCyc_GHOD_5185_MONOMER

12. S-aminomethyldihydrolipoylprotein:(6S)-tetrahydrofolate aminomethyltransferase (ammonia-forming), EC 2.1.2.10
   NH4(+) + dihydrolipoylprotein + (6R)-5,10-methylenetetrahydrofolate <=> (6S)-5,6,7,8-tetrahydrofolate + S(8)-aminomethyldihydrolipoylprotein  (intracellular)
   Genes: Micau_4599 or Micau_3465 or Micau_5140

13. R04326, EC 2.1.2.2
   H2O + N(1)-(5-phospho-D-ribosyl)glycinamide(1-) + (6R)-5,10-methenyltetrahydrofolate <=> 2 H(+) + N(2)-formyl-N(1)-(5-phospho-D-ribosyl)glycinamide(2-) + (6S)-5,6,7,8-tetrahydrofolate  (intracellular)
   Genes: Micau_5392

14. 10-Formyltetrahydrofolate:L-methionyl-tRNA N-formyltransferase, EC 2.1.2.9
   (6S)-5,6,7,8-tetrahydrofolate + N-formylmethionyl-tRNA(fMet) <=> 10-formyltetrahydrofolate(2-) + Met-tRNA(Met)  (intracellular)
   Genes: Micau_2349

15. 5,10-Methenyltetrahydrofolate 5-hydrolase (decyclizing), EC 3.5.4.9, 6.3.4.3
   H2O + (6R)-5,10-methenyltetrahydrofolate <=> H(+) + 10-formyltetrahydrofolate(2-)  (intracellular)
   Genes: Micau_3201 or Micau_5384 or MetaCyc_GHOD_3233_MONOMER or MetaCyc_GHOD_5432_MONOMER

16. Formate:tetrahydrofolate ligase (ADP-forming), EC 3.5.4.9, 6.3.4.3
   ATP + formate + (6S)-5,6,7,8-tetrahydrofolate <=> 10-formyltetrahydrofolate(2-) + ADP + phosphate  (intracellular)
   Genes: Micau_5391 or Micau_5392

17. 10-Formyltetrahydrofolate amidohydrolase, EC 3.5.1.10
   H2O + 10-formyltetrahydrofolate(2-) <=> H(+) + formate + (6S)-5,6,7,8-tetrahydrofolate  (intracellular)

18. 5,10-Methylenetetrahydrofolate:D-alanine 2-hydroxymethyltransferase, EC 2.1.2.7
   D-alanine zwitterion + (6R)-5,10-methylenetetrahydrofolate + H2O <=> 2-methylserine zwitterion + (6S)-5,6,7,8-tetrahydrofolate  (intracellular)
   Genes: Micau_3465 or Micau_4599 or Micau_5140

19. 5,10-methylenetetrahydrofolate:NAD+ oxidoreductase, EC 1.5.1.15, 1.5.1.5
   (6R)-5,10-methylenetetrahydrofolate + NAD(+) <=> NADH(2-) + (6R)-5,10-methenyltetrahydrofolate  (intracellular)
   Genes: Micau_3201 or Micau_5384 or MetaCyc_GHOD_5432_MONOMER

20. 5,10-methylenetetrahydrofolate:NADP+ oxidoreductase, EC 1.5.1.5
   (6R)-5,10-methylenetetrahydrofolate + NADP(+) <=> (6R)-5,10-methenyltetrahydrofolate + NADPH  (intracellular)
   Genes: Micau_3201 or Micau_5384 or MetaCyc_GHOD_3233_MONOMER

21. S-Aminomethyldihydrolipoylprotein:(6S)-tetrahydrofolate aminomethyltransferase (ammonia-forming), EC 2.1.2.10
   H2O + (6R)-5,10-methenyltetrahydrofolate <=> H(+) + 5-Formyltetrahydrofolate  (intracellular)
   Genes: Micau_4599

Subsystem: One carbon pool by folate